KBase model GCF_000354175.2: Glycerophospholipid metabolism
Organism: Vibrio alginolyticus NBRC 15630 = ATCC 17749
105 reactions and 20 genes.
The model file names no subsystems; reactions are grouped by the subsystem or pathway that their identifiers have in BiGG, VMH, KEGG or MetaCyc, so a group may be only a fragment of its pathway.

reaction | equation | compartment | EC | gene rule | PMID
Lysophospholipase L1 (2-acylglycerophosphoethanolamine, n-C16:1) (periplasm) | H2O + 1-Acyl-sn-glycero-3-phosphoethanolamine hexadec-9-enoyl <=> H+ + Glycerophosphoethanolamine + hexadecenoate | cytosol | 3.1.1.5 | N646_RS10285 | -
Lysophospholipase L2 (2-acylglycerophosphoethanolamine, n-C12:0) | H2O + 2-Acyl-sn-glycero-3-phosphoethanolamine dodecanoyl <=> H+ + Glycerophosphoethanolamine + ddca | cytosol | 3.1.1.5 | N646_RS10285 | -
Lysophospholipase L1 (2-acylglycerophosphoethanolamine, n-C18:1) (periplasm) | H2O + L-2-Lysophosphatidylethanolamine <=> H+ + Glycerophosphoethanolamine + octadecenoate | cytosol | 3.1.1.5 | N646_RS10285 | -
Lysophospholipase L2 (2-acylglycerophosphoethanolamine, n-C16:0) | H2O + 2-Acyl-sn-glycero-3-phosphoethanolamine (n-C16:0) <=> H+ + Palmitate + Glycerophosphoethanolamine | cytosol | 3.1.1.5 | N646_RS10285 | -
Lysophospholipase L1 (2-acylglycerophosphotidate, n-C16:0) (periplasm) | H2O + 1-hexadecanoyl-sn-glycerol 3-phosphate <=> 2 H+ + Glycerol-3-phosphate + Palmitate | cytosol | 3.1.1.5 | N646_RS10285 | -
Lysophospholipase L2 (2-acylglycerophosphotidate, n-C12:0) | H2O + 2-dodecanoyl-sn-glycerol 3-phosphate <=> 2 H+ + Glycerol-3-phosphate + ddca | cytosol | 3.1.1.5 | N646_RS10285 | -
Lysophospholipase L1 (2-acylglycerophosphotidate, n-C12:0) (periplasm) | H2O + 1-dodecanoyl-sn-glycerol 3-phosphate <=> H+ + Glycerol-3-phosphate + ddca | cytosol | 3.1.1.5 | N646_RS10285 | -
Lysophospholipase L2 (2-acylglycerophosphotidate, n-C18:1) | H2O + 2-octadec-11-enoyl-sn-glycerol 3-phosphate <=> 2 H+ + Glycerol-3-phosphate + octadecenoate | cytosol | 3.1.1.5 | N646_RS10285 | -
Lysophospholipase L1 (2-acylglycerophosphotidate, n-C18:1) (periplasm) | H2O + 1-octadec-11-enoyl-sn-glycerol 3-phosphate <=> 2 H+ + Glycerol-3-phosphate + octadecenoate | cytosol | 3.1.1.5 | N646_RS10285 | -
sn-Glycerol-3-phosphate:NADP+ 2-oxidoreductase | NADP + Glycerol-3-phosphate <=> NADPH + H+ + Glycerone-phosphate | cytosol | 1.1.1.94 | N646_RS09515 | -
sn-Glycerol-3-phosphate:NAD+ 2-oxidoreductase | NAD + Glycerol-3-phosphate <=> NADH + H+ + Glycerone-phosphate | cytosol | 1.1.1.8, 1.1.1.94 | N646_RS09515 | -
sn-Glycerol-3-phosphate:(acceptor) 2-oxidoreductase | FAD + H+ + Glycerol-3-phosphate <=> Glycerone-phosphate + FADH2 | cytosol | 1.1.5.3, 1.1.99.5 | N646_RS07230 | -
glycerol-3-phosphate acyltransferase (C18:0) | H+ + Glycerol-3-phosphate + Octadecanoyl-ACP => ACP + 1-octadecanoyl-sn-glycerol 3-phosphate | cytosol | 2.3.1.15 | N646_RS10165 or (N646_RS12755 and N646_RS05410) | -
Lysophospholipase L1 (2-acylglycerophosphotidate, n-C18:0) (periplasm) | H2O + 1-octadecanoyl-sn-glycerol 3-phosphate <=> H+ + Glycerol-3-phosphate + ocdca | cytosol | 3.1.1.5 | N646_RS10285 | -
Phosphatidylglycerol synthase (n-C16:0) | Glycerol-3-phosphate + CDP-1,2-dihexadecanoylglycerol <=> CMP + Phosphatidylglycerophosphate dihexadecanoyl | cytosol | 2.7.8.5 | N646_RS04885 | -
phosphatidylglycerol phosphate phosphatase (n-C16:0) | H2O + Phosphatidylglycerophosphate dihexadecanoyl => Phosphate + H+ + Phosphatidylglycerol dihexadecanoyl | cytosol | 3.1.3.27 | N646_RS14110 or N646_RS17665 | -
Phosphatidylglycerol synthase (n-C18:1) | Glycerol-3-phosphate + CDP-1,2-dioctadec-11-enoylglycerol <=> CMP + Phosphatidylglycerophosphate dioctadec-11-enoyl | cytosol | 2.7.8.5 | N646_RS04885 | -
phosphatidylglycerol phosphate phosphatase (n-C18:1) | H2O + Phosphatidylglycerophosphate dioctadec-11-enoyl => Phosphate + H+ + Phosphatidylglycerol dioctadec-11-enoyl | cytosol | 3.1.3.27 | N646_RS14110 or N646_RS17665 | -
Lysophospholipase L2 (2-acylglycerophosphotidate, n-C18:0) | H2O + 2-octadecanoyl-sn-glycerol 3-phosphate <=> 2 H+ + Glycerol-3-phosphate + ocdca | cytosol | 3.1.1.5 | N646_RS10285 | -
Lysophospholipase L2 (2-acylglycerophosphotidate, n-C16:1) | H2O + 2-hexadec-9-enoyl-sn-glycerol 3-phosphate <=> 2 H+ + Glycerol-3-phosphate + hexadecenoate | cytosol | 3.1.1.5 | N646_RS10285 | -
glycerol-3-phosphate acyltransferase (C12:0) | Glycerol-3-phosphate + Dodecanoyl-ACP => ACP + 1-dodecanoyl-sn-glycerol 3-phosphate | cytosol | 2.3.1.15 | N646_RS10165 or (N646_RS12755 and N646_RS05410) | -
1-tetradecanoyl-sn-glycerol 3-phosphate O-acyltransferase (n-C12:0) | H+ + Dodecanoyl-ACP + 1-dodecanoyl-sn-glycerol 3-phosphate => ACP + 1,2-didodecanoyl-sn-glycerol 3-phosphate | cytosol | 2.3.1.51 | N646_RS00045 and N646_RS19125 and N646_RS08580 | -
CDP-diacylglycerol synthetase (n-C12:0) | CTP + 1,2-didodecanoyl-sn-glycerol 3-phosphate <=> PPi + H+ + CDP-1,2-didodecanoylglycerol | cytosol | 2.7.7.41 | N646_RS06820 | -
Phosphatidylserine syntase (n-C12:0) | L-Serine + CDP-1,2-didodecanoylglycerol => CMP + 2 H+ + phosphatidylserine didodecanoyl | cytosol | 2.7.8.8 | N646_RS09985 | -
Phosphatidylserine decarboxylase (n-C12:0) | 2 H+ + phosphatidylserine didodecanoyl <=> CO2 + phosphatidylethanolamine didodecanoyl | cytosol | 4.1.1.65 | N646_RS09485 | -
Phosphatidylglycerol synthase (n-C12:0) | Glycerol-3-phosphate + CDP-1,2-didodecanoylglycerol <=> CMP + Phosphatidylglycerophosphate didodecanoyl | cytosol | 2.7.8.5 | N646_RS04885 | -
phosphatidylglycerol phosphate phosphatase (n-C14:0) | H2O + Phosphatidylglycerophosphate didodecanoyl => Phosphate + H+ + Phosphatidylglycerol didodecanoyl | cytosol | 3.1.3.27 | N646_RS14110 or N646_RS17665 | -
diacylglycerol kinase (n-C12:0) | ATP + 1,2-Diacyl-sn-glycerol didodecanoyl <=> ADP + 1,2-didodecanoyl-sn-glycerol 3-phosphate | cytosol | 2.7.1.107 | N646_RS11850 and N646_RS19065 | -
Phosphatidylglycerol synthase (n-C18:0) | Glycerol-3-phosphate + CDP-1,2-dioctadecanoylglycerol <=> CMP + Phosphatidylglycerophosphate dioctadecanoyl | cytosol | 2.7.8.5 | N646_RS04885 | -
phosphatidylglycerol phosphate phosphatase (n-C18:0) | H2O + Phosphatidylglycerophosphate dioctadecanoyl => Phosphate + H+ + Phosphatidylglycerol dioctadecanoyl | cytosol | 3.1.3.27 | N646_RS14110 or N646_RS17665 | -
Lysophospholipase L2 (2-acylglycerophosphotidate, n-C16:0) | H2O + 2-hexadecanoyl-sn-glycerol 3-phosphate <=> 2 H+ + Glycerol-3-phosphate + Palmitate | cytosol | 3.1.1.5 | N646_RS10285 | -
glycerol-3-phosphate acyltransferase (C14:0) | Glycerol-3-phosphate + Myristoyl-ACP => ACP + 1-tetradecanoyl-sn-glycerol 3-phosphate | cytosol | 2.3.1.15 | N646_RS10165 or (N646_RS12755 and N646_RS05410) | -
1-tetradecanoyl-sn-glycerol 3-phosphate O-acyltransferase (n-C14:0) | H+ + Myristoyl-ACP + 1-tetradecanoyl-sn-glycerol 3-phosphate => ACP + 1,2-ditetradecanoyl-sn-glycerol 3-phosphate | cytosol | 2.3.1.51 | N646_RS00045 and N646_RS19125 and N646_RS08580 | -
CDP-diacylglycerol synthetase (n-C14:0) | CTP + 1,2-ditetradecanoyl-sn-glycerol 3-phosphate <=> PPi + H+ + CDP-1,2-ditetradecanoylglycerol | cytosol | 2.7.7.41 | N646_RS06820 | -
Phosphatidylserine syntase (n-C14:0) | L-Serine + CDP-1,2-ditetradecanoylglycerol => CMP + 2 H+ + phosphatidylserine ditetradecanoyl | cytosol | 2.7.8.8 | N646_RS09985 | -
Phosphatidylserine decarboxylase (n-C14:0) | 2 H+ + phosphatidylserine ditetradecanoyl <=> CO2 + phosphatidylethanolamine ditetradecanoyl | cytosol | 4.1.1.65 | N646_RS09485 | -
Phosphatidylglycerol synthase (n-C14:0) | Glycerol-3-phosphate + CDP-1,2-ditetradecanoylglycerol <=> CMP + Phosphatidylglycerophosphate ditetradecanoyl | cytosol | 2.7.8.5 | N646_RS04885 | -
phosphatidylglycerol phosphate phosphatase (n-C14:0) | H2O + Phosphatidylglycerophosphate ditetradecanoyl => Phosphate + H+ + Phosphatidylglycerol ditetradecanoyl | cytosol | 3.1.3.27 | N646_RS14110 or N646_RS17665 | -
diacylglycerol kinase (n-C14:0) | ATP + 1,2-Diacyl-sn-glycerol ditetradecanoyl <=> ADP + 1,2-ditetradecanoyl-sn-glycerol 3-phosphate | cytosol | 2.7.1.107 | N646_RS11850 and N646_RS19065 | -
Lysophospholipase L1 (2-acylglycerophosphotidate, n-C14:0) (periplasm) | H2O + 1-tetradecanoyl-sn-glycerol 3-phosphate <=> H+ + Glycerol-3-phosphate + Myristic acid | cytosol | 3.1.1.5 | N646_RS10285 | -
glycerol-3-phosphate acyltransferase (C18:1) | 2 H+ + Glycerol-3-phosphate + Octadecenoyl-ACP => ACP + 1-octadec-11-enoyl-sn-glycerol 3-phosphate | cytosol | 2.3.1.15 | N646_RS10165 or (N646_RS12755 and N646_RS05410) | -
1-octadec-7-enoyl-sn-glycerol 3-phosphate O-acyltransferase (n-C18:1) | H+ + Octadecenoyl-ACP + 1-octadec-11-enoyl-sn-glycerol 3-phosphate => ACP + 1,2-dioctadec-11-enoyl-sn-glycerol 3-phosphate | cytosol | 2.3.1.51 | N646_RS00045 and N646_RS19125 and N646_RS08580 | -
diacylglycerol kinase (n-C18:1) | ATP + 1,2-Diacyl-sn-glycerol dioctadec-11-enoyl <=> ADP + 1,2-dioctadec-11-enoyl-sn-glycerol 3-phosphate | cytosol | 2.7.1.107 | N646_RS11850 and N646_RS19065 | -
CDP-diacylglycerol synthetase (n-C18:1) | CTP + 1,2-dioctadec-11-enoyl-sn-glycerol 3-phosphate <=> PPi + H+ + CDP-1,2-dioctadec-11-enoylglycerol | cytosol | 2.7.7.41 | N646_RS06820 | -
Phosphatidylserine syntase (n-C18:1) | L-Serine + CDP-1,2-dioctadec-11-enoylglycerol => CMP + 2 H+ + phosphatidylserine dioctadec-11-enoyl | cytosol | 2.7.8.8 | N646_RS09985 | -
Phosphatidylserine decarboxylase (n-C18:1) | 2 H+ + phosphatidylserine dioctadec-11-enoyl <=> CO2 + phosphatidylethanolamine dioctadec-11-enoyl | cytosol | 4.1.1.65 | N646_RS09485 | -
Phosphatidylglycerol synthase (n-C14:1) | Glycerol-3-phosphate + CDP-1,2-ditetradec-7-enoylglycerol <=> CMP + Phosphatidylglycerophosphate ditetradec-7-enoyl | cytosol | 2.7.8.5 | N646_RS04885 | -
phosphatidylglycerol phosphate phosphatase (n-C14:1) | H2O + Phosphatidylglycerophosphate ditetradec-7-enoyl => Phosphate + H+ + Phosphatidylglycerol ditetradec-7-enoyl | cytosol | 3.1.3.27 | N646_RS14110 or N646_RS17665 | -
Lysophospholipase L2 (2-acylglycerophosphotidate, n-C14:0) | H2O + 2-tetradecanoyl-sn-glycerol 3-phosphate <=> 2 H+ + Glycerol-3-phosphate + Myristic acid | cytosol | 3.1.1.5 | N646_RS10285 | -
glycerol-3-phosphate acyltransferase (C14:1) | 2 H+ + Glycerol-3-phosphate + Tetradecenoyl-ACP => ACP + 1-tetradec-7-enoyl-sn-glycerol 3-phosphate | cytosol | 2.3.1.15 | N646_RS10165 or (N646_RS12755 and N646_RS05410) | -
Lysophospholipase L1 (2-acylglycerophosphotidate, n-C14:1) (periplasm) | H2O + 1-tetradec-7-enoyl-sn-glycerol 3-phosphate => 2 H+ + Glycerol-3-phosphate + tetradecenoate | cytosol | 3.1.1.5 | N646_RS10285 | -
glycerol-3-phosphate acyltransferase (C16:1) | 2 H+ + Glycerol-3-phosphate + Hexadecenoyl-ACP => ACP + 1-hexadec-9-enoyl-sn-glycerol 3-phosphate | cytosol | 2.3.1.15 | N646_RS10165 or (N646_RS12755 and N646_RS05410) | -
1-hexadec-7-enoyl-sn-glycerol 3-phosphate O-acyltransferase (n-C16:1) | H+ + Hexadecenoyl-ACP + 1-hexadec-9-enoyl-sn-glycerol 3-phosphate => ACP + 1,2-dihexadec-9-enoyl-sn-glycerol 3-phosphate | cytosol | 2.3.1.51 | N646_RS00045 and N646_RS19125 and N646_RS08580 | -
CDP-diacylglycerol synthetase (n-C16:1) | CTP + 1,2-dihexadec-9-enoyl-sn-glycerol 3-phosphate <=> PPi + H+ + CDP-1,2-dihexadec-9-enoylglycerol | cytosol | 2.7.7.41 | N646_RS06820 | -
Phosphatidylserine syntase (n-C16:1) | L-Serine + CDP-1,2-dihexadec-9-enoylglycerol => CMP + 2 H+ + phosphatidylserine dihexadec-9-enoyl | cytosol | 2.7.8.8 | N646_RS09985 | -
Phosphatidylserine decarboxylase (n-C16:1) | 2 H+ + phosphatidylserine dihexadec-9-enoyl <=> CO2 + phosphatidylethanolamine dihexadec-9enoyl | cytosol | 4.1.1.65 | N646_RS09485 | -
Phosphatidylglycerol synthase (n-C16:1) | Glycerol-3-phosphate + CDP-1,2-dihexadec-9-enoylglycerol <=> CMP + Phosphatidylglycerophosphate dihexadec-9-enoyl | cytosol | 2.7.8.5 | N646_RS04885 | -
phosphatidylglycerol phosphate phosphatase (n-C16:1) | H2O + Phosphatidylglycerophosphate dihexadec-9-enoyl => Phosphate + H+ + Phosphatidylglycerol dihexadec-9-enoyl | cytosol | 3.1.3.27 | N646_RS14110 or N646_RS17665 | -
diacylglycerol kinase (n-C16:1) | ATP + 1,2-Diacyl-sn-glycerol dihexadec-9-enoyl <=> ADP + 1,2-dihexadec-9-enoyl-sn-glycerol 3-phosphate | cytosol | 2.7.1.107 | N646_RS11850 and N646_RS19065 | -
Lysophospholipase L1 (2-acylglycerophosphotidate, n-C16:1) (periplasm) | H2O + 1-hexadec-9-enoyl-sn-glycerol 3-phosphate <=> 2 H+ + Glycerol-3-phosphate + hexadecenoate | cytosol | 3.1.1.5 | N646_RS10285 | -
glycerol-3-phosphate acyltransferase (C16:0) | 2 H+ + Glycerol-3-phosphate + Palmitoyl-ACP => ACP + 1-hexadecanoyl-sn-glycerol 3-phosphate | cytosol | 2.3.1.15 | N646_RS10165 or (N646_RS12755 and N646_RS05410) | -
1-hexadecanoyl-sn-glycerol 3-phosphate O-acyltransferase (n-C16:0) | H+ + Palmitoyl-ACP + 1-hexadecanoyl-sn-glycerol 3-phosphate => ACP + 1,2-dihexadecanoyl-sn-glycerol 3-phosphate | cytosol | 2.3.1.51 | N646_RS00045 and N646_RS19125 and N646_RS08580 | -
diacylglycerol kinase (n-C16:0) | ATP + 1,2-Diacyl-sn-glycerol dihexadecanoyl <=> ADP + 1,2-dihexadecanoyl-sn-glycerol 3-phosphate | cytosol | 2.7.1.107 | N646_RS11850 and N646_RS19065 | -
CDP-diacylglycerol synthetase (n-C16:0) | CTP + 1,2-dihexadecanoyl-sn-glycerol 3-phosphate <=> PPi + H+ + CDP-1,2-dihexadecanoylglycerol | cytosol | 2.7.7.41 | N646_RS06820 | -
Phosphatidylserine syntase (n-C16:0) | L-Serine + CDP-1,2-dihexadecanoylglycerol => CMP + 2 H+ + phosphatidylserine dihexadecanoyl | cytosol | 2.7.8.8 | N646_RS09985 | -
Phosphatidylserine decarboxylase (n-C16:0) | 2 H+ + phosphatidylserine dihexadecanoyl <=> CO2 + phosphatidylethanolamine dihexadecanoyl | cytosol | 4.1.1.65 | N646_RS09485 | -
Lysophospholipase L1 (2-acylglycerophosphoglycerol, n-C16:1) (periplasm) | H2O + 1-Acyl-sn-glycero-3-phosphoglycerol hexadec-9-enoyl <=> H+ + Glycerophosphoglycerol + hexadecenoate | cytosol | 3.1.1.5 | N646_RS10285 | -
Glycerophosphodiester phosphodiesterase (Glycerophosphoglycerol) | H2O + Glycerophosphoglycerol => H+ + Glycerol-3-phosphate + Glycerol | cytosol | 3.1.4.46 | N646_RS07205 and N646_RS17785 | -
Lysophospholipase L2 (2-acylglycerophosphoglycerol, n-C12:0) | H2O + 2-Acyl-sn-glycero-3-phosphoglycerol dodecanoyl <=> H+ + ddca + Glycerophosphoglycerol | cytosol | 3.1.1.5 | N646_RS10285 | -
Lysophospholipase L1 (2-acylglycerophosphoethanolamine, n-C12:0) (periplasm) | H2O + 1-Acyl-sn-glycero-3-phosphoethanolamine dodecanoyl <=> H+ + Glycerophosphoethanolamine + ddca | cytosol | 3.1.1.5 | N646_RS10285 | -
Lysophospholipase L2 (2-acylglycerophosphoethanolamine, n-C18:1) | H2O + 2-Acyl-sn-glycero-3-phosphoethanolamine octadec-11-enoyl <=> H+ + Glycerophosphoethanolamine + octadecenoate | cytosol | 3.1.1.5 | N646_RS10285 | -
Lysophospholipase L2 (2-acylglycerophosphoethanolamine, n-C14:0) | H2O + 2-Acyl-sn-glycero-3-phosphoethanolamine tetradecanoyl <=> H+ + Glycerophosphoethanolamine + Myristic acid | cytosol | 3.1.1.5 | N646_RS10285 | -
Lysophospholipase L2 (2-acylglycerophosphoethanolamine, n-C18:0) | H2O + 2-Acyl-sn-glycero-3-phosphoethanolamine (n-C18:0) <=> H+ + Glycerophosphoethanolamine + ocdca | cytosol | 3.1.1.5 | N646_RS10285 | -
Lysophospholipase L1 (2-acylglycerophosphoethanolamine, n-C14:0) (periplasm) | H2O + 1-Acyl-sn-glycero-3-phosphoethanolamine tetradecanoyl <=> H+ + Glycerophosphoethanolamine + Myristic acid | cytosol | 3.1.1.5 | N646_RS10285 | -
sn-Glycero-3-phosphoethanolamine glycerophosphohydrolase | H2O + Glycerophosphoethanolamine => H+ + Glycerol-3-phosphate + Aminoethanol | cytosol | 3.1.4.2, 3.1.4.46 | N646_RS07205 and N646_RS17785 | -
ethanolamine ammonia-lyase (acetaldehyde-forming) | Aminoethanol => NH3 + Acetaldehyde | cytosol | 4.3.1.7 | N646_RS18460 | -
Lysophospholipase L1 (2-acylglycerophosphoethanolamine, n-C16:0) (periplasm) | H2O + 1-Acyl-sn-glycero-3-phosphoethanolamine hexadecanoyl <=> H+ + Palmitate + Glycerophosphoethanolamine | cytosol | 3.1.1.5 | N646_RS10285 | -
Lysophospholipase L1 (2-acylglycerophosphoglycerol, n-C16:0) (periplasm) | H2O + 1-Acyl-sn-glycero-3-phosphoglycerol hexadecanoyl <=> H+ + Palmitate + Glycerophosphoglycerol | cytosol | 3.1.1.5 | N646_RS10285 | -
Lysophospholipase L2 (2-acylglycerophosphoglycerol, n-C16:0) | H2O + 2-Acyl-sn-glycero-3-phosphoglycerol hexadecanoyl <=> H+ + Palmitate + Glycerophosphoglycerol | cytosol | 3.1.1.5 | N646_RS10285 | -
Lysophospholipase L1 (2-acylglycerophosphoglycerol, n-C18:0) (periplasm) | H2O + 1-Acyl-sn-glycero-3-phosphoglycerol octadecanoyl <=> H+ + ocdca + Glycerophosphoglycerol | cytosol | 3.1.1.5 | N646_RS10285 | -
Lysophospholipase L2 (2-acylglycerophosphoglycerol, n-C18:0) | H2O + 2-Acyl-sn-glycero-3-phosphoglycerol octadecanoyl <=> H+ + ocdca + Glycerophosphoglycerol | cytosol | 3.1.1.5 | N646_RS10285 | -
Lysophospholipase L1 (2-acylglycerophosphoglycerol, n-C14:1) (periplasm) | H2O + 1-Acyl-sn-glycero-3-phosphoglycerol tetradec-7-enoyl <=> H+ + Glycerophosphoglycerol + tetradecenoate | cytosol | 3.1.1.5 | N646_RS10285 | -
Lysophospholipase L2 (2-acylglycerophosphoglycerol, n-C14:0) | H2O + 2-Acyl-sn-glycero-3-phosphoglycerol tetradecanoyl <=> H+ + Glycerophosphoglycerol + Myristic acid | cytosol | 3.1.1.5 | N646_RS10285 | -
Lysophospholipase L2 (2-acylglycerophosphoglycerol, n-C18:1) | H2O + 2-Acyl-sn-glycero-3-phosphoglycerol octadec-11-enoyl <=> H+ + Glycerophosphoglycerol + octadecenoate | cytosol | 3.1.1.5 | N646_RS10285 | -
Lysophospholipase L1 (2-acylglycerophosphoglycerol, n-C12:0) (periplasm) | H2O + 1-Acyl-sn-glycero-3-phosphoglycerol dodecanoyl <=> H+ + ddca + Glycerophosphoglycerol | cytosol | 3.1.1.5 | N646_RS10285 | -
Lysophospholipase L1 (2-acylglycerophosphoglycerol, n-C14:0) (periplasm) | H2O + 1-Acyl-sn-glycero-3-phosphoglycerol tetradecanoyl <=> H+ + Glycerophosphoglycerol + Myristic acid | cytosol | 3.1.1.5 | N646_RS10285 | -
Lysophospholipase L1 (2-acylglycerophosphoglycerol, n-C18:1) (periplasm) | H2O + 1-Acyl-sn-glycero-3-phosphoglycerol octadec-11-enoyl <=> H+ + Glycerophosphoglycerol + octadecenoate | cytosol | 3.1.1.5 | N646_RS10285 | -
Lysophospholipase L2 (2-acylglycerophosphoglycerol, n-C16:1) | H2O + 2-Acyl-sn-glycero-3-phosphoglycerol hexadec-9-enoyl <=> H+ + Glycerophosphoglycerol + hexadecenoate | cytosol | 3.1.1.5 | N646_RS10285 | -
Lysophospholipase L2 (2-acylglycerophosphoethanolamine, n-C16:1) | H2O + 2-Acyl-sn-glycero-3-phosphoethanolamine hexadec-9-enoyl <=> H+ + Glycerophosphoethanolamine + hexadecenoate | cytosol | 3.1.1.5 | N646_RS10285 | -
Lysophospholipase L1 (2-acylglycerophosphoethanolamine, n-C14:1) (periplasm) | H2O + 1-Acyl-sn-glycero-3-phosphoethanolamine tetradec-7-enoyl <=> H+ + Glycerophosphoethanolamine + tetradecenoate | cytosol | 3.1.1.5 | N646_RS10285 | -
1-tetradec-7-enoyl-sn-glycerol 3-phosphate O-acyltransferase (n-C14:1) | H+ + Tetradecenoyl-ACP + 1-tetradec-7-enoyl-sn-glycerol 3-phosphate => ACP + 1,2-ditetradec-7-enoyl-sn-glycerol 3-phosphate | cytosol | 2.3.1.51 | N646_RS00045 and N646_RS19125 and N646_RS08580 | -
diacylglycerol kinase (n-C14:1) | ATP + 1,2-Diacyl-sn-glycerol ditetradec-7-enoyl <=> ADP + 1,2-ditetradec-7-enoyl-sn-glycerol 3-phosphate | cytosol | 2.7.1.107 | N646_RS11850 and N646_RS19065 | -
CDP-diacylglycerol synthetase (n-C14:1) | CTP + 1,2-ditetradec-7-enoyl-sn-glycerol 3-phosphate <=> PPi + H+ + CDP-1,2-ditetradec-7-enoylglycerol | cytosol | 2.7.7.41 | N646_RS06820 | -
Phosphatidylserine syntase (n-C14:1) | L-Serine + CDP-1,2-ditetradec-7-enoylglycerol => CMP + 2 H+ + phosphatidylserine ditetradec-7-enoyl | cytosol | 2.7.8.8 | N646_RS09985 | -
Phosphatidylserine decarboxylase (n-C14:1) | 2 H+ + phosphatidylserine ditetradec-7-enoyl <=> CO2 + phosphatidylethanolamine ditetradec-7-enoyl | cytosol | 4.1.1.65 | N646_RS09485 | -
1-octadecanoyl-sn-glycerol 3-phosphate O-acyltransferase (n-C18:0) | 2 H+ + Octadecanoyl-ACP + 1-octadecanoyl-sn-glycerol 3-phosphate => ACP + 1,2-dioctadecanoyl-sn-glycerol 3-phosphate | cytosol | 2.3.1.51 | N646_RS00045 and N646_RS19125 and N646_RS08580 | -
CDP-diacylglycerol synthetase (n-C18:0) | CTP + 1,2-dioctadecanoyl-sn-glycerol 3-phosphate <=> PPi + H+ + CDP-1,2-dioctadecanoylglycerol | cytosol | 2.7.7.41 | N646_RS06820 | -
Phosphatidylserine syntase (n-C18:0) | L-Serine + CDP-1,2-dioctadecanoylglycerol => CMP + 2 H+ + phosphatidylserine dioctadecanoyl | cytosol | 2.7.8.8 | N646_RS09985 | -
Phosphatidylserine decarboxylase (n-C18:0) | 2 H+ + phosphatidylserine dioctadecanoyl <=> CO2 + phosphatidylethanolamine dioctadecanoyl | cytosol | 4.1.1.65 | N646_RS09485 | -
diacylglycerol kinase (n-C18:0) | ATP + 1,2-Diacyl-sn-glycerol dioctadecanoyl <=> ADP + 1,2-dioctadecanoyl-sn-glycerol 3-phosphate | cytosol | 2.7.1.107 | N646_RS11850 and N646_RS19065 | -
sn-Glycero-3-phosphocholine glycerophosphohydrolase | H2O + Glycerophosphocholine => H+ + Glycerol-3-phosphate + Choline | cytosol | 3.1.4.2, 3.1.4.46 | N646_RS07205 and N646_RS17785 | -
Lysophospholipase L2 (2-acylglycerophosphoglycerol, n-C14:1) | H2O + 2-Acyl-sn-glycero-3-phosphoglycerol tetradec-7-enoyl => H+ + Glycerophosphoglycerol + tetradecenoate | cytosol | 3.1.1.5 | N646_RS10285 | -
Lysophospholipase L2 (2-acylglycerophosphoethanolamine, n-C14:1) | H2O + 2-Acyl-sn-glycero-3-phosphoethanolamine tetradec-7-enoyl => H+ + Glycerophosphoethanolamine + tetradecenoate | cytosol | 3.1.1.5 | N646_RS10285 | -
Lysophospholipase L1 (2-acylglycerophosphoethanolamine, n-C18:0) (periplasm) | H2O + H+ + L-2-Lysophosphatidylethanolamine => Glycerophosphoethanolamine + ocdca | cytosol | 3.1.1.5 | N646_RS10285 | -
Lysophospholipase L2 (2-acylglycerophosphotidate, n-C14:1) | H2O + 2-tetradec-7-enoyl-sn-glycerol 3-phosphate => 2 H+ + Glycerol-3-phosphate + tetradecenoate | cytosol | 3.1.1.5 | N646_RS10285 | -

Genes: N646_RS10285, N646_RS00045, N646_RS19125, N646_RS08580, N646_RS18460, N646_RS11850, N646_RS19065, N646_RS06820, N646_RS09985, N646_RS07205, N646_RS17785, N646_RS09485, N646_RS14110, N646_RS17665, N646_RS09515, N646_RS10165, N646_RS12755, N646_RS05410, N646_RS04885, N646_RS07230